Generated by homology with MetaCyc database (JunGeng/Microbiota-D3): toxoflavin biosynthesis
Organism: Phocaeicola dorei DSM 17855
3 reactions and 3 genes.

- GTP + 3 H2O → 2,5-diamino-6-(5-phospho-D-ribosylamino)pyrimidin-4(3H)-one + formate + diphosphate + 2 H+ in the system. GTP cyclohydrolase II (EC 3.5.4.25), encoded by ribB [WP_007830960.1] or GKD17_RS16900 [WP_007831619.1]. Rhea 23705; KEGG R00425.
- 2,5-diamino-6-(5-phospho-D-ribosylamino)pyrimidin-4(3H)-one + H+ + H2O → ammonium + 5-amino-6-(5-phospho-D-ribosylamino)uracil in the system. diaminohydroxyphosphoribosylaminopyrimidine deaminase (EC 3.5.4.26), encoded by ribD [WP_007839112.1]. Rhea 21869; KEGG R03459.
- 5-amino-6-(5-phospho-D-ribosylamino)uracil + NADPH + H+ → 5-amino-6-(5-phospho-D-ribitylamino)uracil + NADP+ in the system. 5-amino-6-(5-phosphoribosylamino)uracil reductase (EC 1.1.1.193), encoded by ribD [WP_007839112.1]. Rhea 17847; KEGG R03458.

Genes: ribB, GKD17_RS16900, ribD